MegaModel for ASV10593 from 2 GCFs (ModelSEED/ProjectNotebooks): Transport
Organism: an organism or community that the file does not name
61 reactions and 115 genes.
The model file names no subsystems; reactions are grouped by the subsystem or pathway that their identifiers have in BiGG, VMH, KEGG or MetaCyc, so a group may be only a fragment of its pathway.

reaction | equation | compartment | EC | gene rule | PMID
N-Acetyl-D-glucosamine transport via PEP:Pyr PTS | N-acetyl-D-glucosamine [extracellular space] + Phosphoenolpyruvate [cytosol] -> N-acetyl-D-glucosamine 6-phosphate(2-) [cytosol] + Pyruvate [cytosol] | several | 2.7.1.69 | unknown gene and Y15_RS0107235 and Y15_RS0101990 and Y15_RS0101990 | -
R acetoin diffusion | (R)-Acetoin [extracellular space] <-> (R)-Acetoin [cytosol] | several | - | - | -
arbutin transport via PEP:Pyr PTS | Arbutin [extracellular space] + Phosphoenolpyruvate [cytosol] -> Arbutin 6-phosphate [cytosol] + Pyruvate [cytosol] | several | - | (Y15_RS0107770 or Y15_RS0109430) and Y15_RS0107235 and (Y15_RS0109430 or Y15_RS0107770) and (Y15_RS0107770 or Y15_RS0109430) and unknown gene | -
L-arabinose transport via ABC system | L-arabinose [extracellular space] + ATP [cytosol] + H2O [cytosol] -> ADP [cytosol] + L-arabinose [cytosol] + H+ [cytosol] + phosphate [cytosol] | several | 3.6.3.17 | (Y15_RS0104200 and Y15_RS0104205 and Y15_RS0104195) or Y15_RS0104185 or Y15_RS0109290 | -
arsenobetaine transport in via ABC system | Arsenobetaine [extracellular space] + ATP [cytosol] + H2O [cytosol] -> Arsenobetaine [cytosol] + ADP [cytosol] + H+ [cytosol] + phosphate [cytosol] | several | - | (Y15_RS0105160 or Y15_RS0105155 or Y15_RS0105165) and Y15_RS0105150 and (Y15_RS0105165 or Y15_RS0105155) | -
L-asparagine reversible transport via proton symport | L-asparagine [extracellular space] + H+ [extracellular space] <-> L-asparagine [cytosol] + H+ [cytosol] | several | - | - | -
cadmium transport out via ABC system | Cadmium [cytosol] + ATP [cytosol] + H2O [cytosol] -> Cadmium [extracellular space] + ADP [cytosol] + H+ [cytosol] + phosphate [cytosol] | several | 3.6.3.3, 3.6.3.46 | Y15_RS0101550 or Y15_RS0100875 or Y15_RS0104615 | -
choline transport via ABC system | Choline [extracellular space] + ATP [cytosol] + H2O [cytosol] -> Choline [cytosol] + ADP [cytosol] + H+ [cytosol] + phosphate [cytosol] | several | - | unknown gene and Y15_RS0108000 and Y15_RS0108005 and Y15_RS0108010 | -
cobalt transport in/out via permease (no H+) | Co2+ [cytosol] <-> Co2+ [extracellular space] | several | - | - | -
L-carnitine transport via ABC system | L-Carnitine [extracellular space] + ATP [cytosol] + H2O [cytosol] -> L-Carnitine [cytosol] + ADP [cytosol] + H+ [cytosol] + phosphate [cytosol] | several | - | Y15_RS0108010 and Y15_RS0108005 and Y15_RS0108000 and unknown gene | -
chromate transport out via proton antiport | chromate [cytosol] + H+ [extracellular space] <-> chromate [extracellular space] + H+ [cytosol] | several | - | Y15_RS0107845 | -
Crotono-betaine ABC transport | crotonobetaine [extracellular space] + ATP [cytosol] + H2O [cytosol] -> crotonobetaine [cytosol] + ADP [cytosol] + H+ [cytosol] + phosphate [cytosol] | several | - | (Y15_RS0105155 or Y15_RS0105160 or Y15_RS0105165) and (Y15_RS0105155 or Y15_RS0105165) and Y15_RS0105150 | -
iron (III) transport via ABC system | ATP [cytosol] + Fe3+ [extracellular space] + H2O [cytosol] -> ADP [cytosol] + Fe3+ [cytosol] + H+ [cytosol] + phosphate [cytosol] | several | 3.6.3.30 | - | -
D-fructose transport via PEP:Pyr PTS | D-Fructose [extracellular space] + Phosphoenolpyruvate [cytosol] -> D-Fructose 1-phosphate [cytosol] + Pyruvate [cytosol] | several | - | Y15_RS0104255 and Y15_RS0104255 and Y15_RS0107235 and Y15_RS0104255 and unknown gene | -
Galactitol transport via PEP:Pyr PTS | galactitol [extracellular space] + Phosphoenolpyruvate [cytosol] -> Galactitol 1-phosphate [cytosol] + Pyruvate [cytosol] | several | - | Y15_RS0107235 and unknown genes | -
D-galactose transport via ABC system | ATP [cytosol] + D-Galactose [extracellular space] + H2O [cytosol] -> ADP [cytosol] + D-Galactose [cytosol] + H+ [cytosol] + phosphate [cytosol] | several | 3.6.3.17 | - | -
D-glucosamine transport via PEP:Pyr PTS | D-Glucosamine [extracellular space] + Phosphoenolpyruvate [cytosol] -> D-Glucosamine 6-phosphate [cytosol] + Pyruvate [cytosol] | several | - | Y15_RS0107235 and unknown gene | -
gbbtn[c] ABC transport | ATP [cytosol] + gamma-butyrobetaine [extracellular space] + H2O [cytosol] -> gamma-butyrobetaine [cytosol] + ADP [cytosol] + H+ [cytosol] + phosphate [cytosol] | several | - | (Y15_RS0105165 or Y15_RS0105160 or Y15_RS0105155) and (Y15_RS0105155 or Y15_RS0105165) and Y15_RS0105150 | -
D-glucose transport via ABC system | ATP [cytosol] + D-glucose [extracellular space] + H2O [cytosol] -> ADP [cytosol] + D-glucose [cytosol] + H+ [cytosol] + phosphate [cytosol] | several | 3.6.3.17 | (Y15_RS0104195 and Y15_RS0104205 and Y15_RS0104200) or Y15_RS0104185 or Y15_RS0109290 | -
D-glucose transport via PEP:Pyr PTS | D-glucose [extracellular space] + Phosphoenolpyruvate [cytosol] -> D-Glucose 6-phosphate [cytosol] + Pyruvate [cytosol] | several | - | unknown genes and Y15_RS0107235) or (Y15_RS0109320 and Y15_RS0109320) | -
L-glutamate transport via proton symport, reversible | L-glutamate [extracellular space] + H+ [extracellular space] <-> L-glutamate [cytosol] + H+ [cytosol] | several | - | Y15_RS0103120 or Y15_RS0100075 | -
Glycine betaine transport via ABC system | ATP [cytosol] + glycine betaine [extracellular space] + H2O [cytosol] -> glycine betaine [cytosol] + ADP [cytosol] + H+ [cytosol] + phosphate [cytosol] | several | - | ((Y15_RS0105160 or Y15_RS0105155 or Y15_RS0105165) and Y15_RS0105150 and (Y15_RS0105165 or Y15_RS0105155)) or Y15_RS0108015 or Y15_RS0100705 or Y15_RS0100710 or Y15_RS0105150 | -
sn-Glycerol 3-phosphate transport via ABC system | ATP [cytosol] + Glycerol 3-phosphate [extracellular space] + H2O [cytosol] -> ADP [cytosol] + Glycerol 3-phosphate [cytosol] + H+ [cytosol] + phosphate [cytosol] | several | 3.6.3.20 | Y15_RS0103205 or Y15_RS0103215 or Y15_RS0103210 | -
Gly-Cys ABC transporter | ATP [cytosol] + Gly-Cys [extracellular space] + H2O [cytosol] -> ADP [cytosol] + Gly-Cys [cytosol] + H+ [cytosol] + phosphate [cytosol] | several | - | Y15_RS0104570 or Y15_RS0101700 or Y15_RS0105890 or Y15_RS0105900 or Y15_RS0104560 or Y15_RS0105895 or Y15_RS0104575 or Y15_RS0101705 or Y15_RS0105920 or Y15_RS0104520 or Y15_RS0104285 or Y15_RS0105915 or Y15_RS0104555 or Y15_RS0101470 or Y15_RS0101710 | -
Glycyl-L-tyrosine transport via ABC system | ATP [cytosol] + Glycyl-L-tyrosine [extracellular space] + H2O [cytosol] -> ADP [cytosol] + Glycyl-L-tyrosine [cytosol] + H+ [cytosol] + phosphate [cytosol] | several | - | Y15_RS0104570 or Y15_RS0101700 or Y15_RS0105890 or Y15_RS0105900 or Y15_RS0104560 or Y15_RS0104575 or Y15_RS0101705 or Y15_RS0105895 or Y15_RS0101710 or Y15_RS0104285 or Y15_RS0105915 or Y15_RS0104555 or Y15_RS0101470 or Y15_RS0105920 or Y15_RS0104520 | -
Heme transport via ABC system | ATP [cytosol] + H2O [cytosol] + Protoheme [extracellular space] -> Protoheme [cytosol] + ADP [cytosol] + H+ [cytosol] + phosphate [cytosol] | several | 3.6.3.41 | - | -
L-histidine reversible transport via proton symport | H+ [extracellular space] + L-histidine [extracellular space] <-> H+ [cytosol] + L-histidine [cytosol] | several | - | - | -
L-isoleucine transport via ABC system | ATP [cytosol] + H2O [cytosol] + L-isoleucine [extracellular space] -> ADP [cytosol] + H+ [cytosol] + L-isoleucine [cytosol] + phosphate [cytosol] | several | - | 1175629.3.1611_24.peg or 1175629.3.1612_25.peg or 1175629.3.1613_26.peg or 1175629.3.1614_23.peg or 1175629.3.1615_22.peg | -
L-isoleucine reversible transport via proton symport | H+ [extracellular space] + L-isoleucine [extracellular space] <-> H+ [cytosol] + L-isoleucine [cytosol] | several | - | Y15_RS0100450 | -
Lactose transport via PEP:Pyr PTS | Lactose [extracellular space] + Phosphoenolpyruvate [cytosol] -> Lactose 6-phosphate [cytosol] + Pyruvate [cytosol] | several | 2.8.3.1 | Y15_RS0104745 or Y15_RS0104740 or Y15_RS0104745 | -
L-leucine transport via ABC system | ATP [cytosol] + H2O [cytosol] + L-leucine [extracellular space] -> ADP [cytosol] + H+ [cytosol] + L-leucine [cytosol] + phosphate [cytosol] | several | - | 1175629.3.1611_24.peg or 1175629.3.1612_25.peg or 1175629.3.1613_26.peg or 1175629.3.1614_23.peg or 1175629.3.1615_22.peg | -
L-leucine reversible transport via proton symport | H+ [extracellular space] + L-leucine [extracellular space] <-> H+ [cytosol] + L-leucine [cytosol] | several | - | Y15_RS0100450 | -
maltohexaose transport via ABC system | ATP [cytosol] + H2O [cytosol] + Maltohexaose [extracellular space] -> ADP [cytosol] + H+ [cytosol] + Maltohexaose [cytosol] + phosphate [cytosol] | several | - | Y15_RS0109305 or Y15_RS0109300 or Y15_RS0109310 | -
Maltotriose transport via ABC system | ATP [cytosol] + H2O [cytosol] + maltotriose [extracellular space] -> ADP [cytosol] + H+ [cytosol] + maltotriose [cytosol] + phosphate [cytosol] | several | 3.6.3 | unknown gene and Y15_RS0109305 and Y15_RS0109300 and Y15_RS0109310 | -
maltose transport via ABC system | ATP [cytosol] + H2O [cytosol] + Maltose [extracellular space] -> ADP [cytosol] + H+ [cytosol] + Maltose [cytosol] + phosphate [cytosol] | several | 3.6.3.19 | (Y15_RS0104200 and Y15_RS0104205 and Y15_RS0104195) or Y15_RS0109290 or Y15_RS0104185 or (Y15_RS0109305 and Y15_RS0109310 and Y15_RS0109300) | -
maltose transport via PEP:Pyr PTS | Maltose [extracellular space] + Phosphoenolpyruvate [cytosol] -> Maltose 6-phosphate [cytosol] + Pyruvate [cytosol] | several | - | unknown gene and Y15_RS0109320 and Y15_RS0107235 and Y15_RS0109320 | -
D-mannose transport via PEP:Pyr PTS | D-Mannose [extracellular space] + Phosphoenolpyruvate [cytosol] -> D-Mannose 6-phosphate [cytosol] + Pyruvate [cytosol] | several | - | Y15_RS0100820 or (Y15_RS0100825 and unknown gene and Y15_RS0100830 and Y15_RS0100830 and Y15_RS0107235) | -
D-methionine transport via ABC system | ATP [cytosol] + H2O [cytosol] + D-Methionine [extracellular space] -> D-Methionine [cytosol] + ADP [cytosol] + H+ [cytosol] + phosphate [cytosol] | several | - | (Y15_RS0107740 or Y15_RS0107365) and (Y15_RS0107395 or Y15_RS0100690 or Y15_RS0107835 or Y15_RS0107355 or WP_029315818.1 or Y15_RS0102520 or Y15_RS0107360 or WP_016897802.1 or WP_016897708.1 or Y15_RS0104985 or Y15_RS0107735) and unknown gene | -
L-methionine S-oxide transport via ABC system | ATP [cytosol] + H2O [cytosol] + L-Methionine Sulfoxide [extracellular space] -> L-Methionine Sulfoxide [cytosol] + ADP [cytosol] + H+ [cytosol] + phosphate [cytosol] | several | - | unknown gene and (Y15_RS0107835 or Y15_RS0107355 or Y15_RS0100690 or Y15_RS0107395 or WP_016897802.1 or Y15_RS0107735 or Y15_RS0104985 or WP_016897708.1 or Y15_RS0102520 or WP_029315818.1 or Y15_RS0107360) and (Y15_RS0107740 or Y15_RS0107365) | -
L-methionine R-oxide transport via ABC system | L-methionine-R-sulfoxide [extracellular space] + ATP [cytosol] + H2O [cytosol] -> L-methionine-R-sulfoxide [cytosol] + ADP [cytosol] + H+ [cytosol] + phosphate [cytosol] | several | - | (Y15_RS0107740 or Y15_RS0107365) and unknown gene and (Y15_RS0107360 or Y15_RS0102520 or WP_029315818.1 or WP_016897708.1 or Y15_RS0107735 or Y15_RS0104985 or WP_016897802.1 or Y15_RS0107395 or Y15_RS0107355 or Y15_RS0107835 or Y15_RS0100690) | -
L-methionine transport via ABC system | ATP [cytosol] + H2O [cytosol] + L-methionine [extracellular space] -> ADP [cytosol] + H+ [cytosol] + L-methionine [cytosol] + phosphate [cytosol] | several | - | 1175629.3.105_23.peg or 1175629.3.137_25.peg or 1175629.3.1407_25.peg or 1175629.3.1408_25.peg or 1175629.3.1409_24.peg or 1175629.3.1410_23.peg or 1175629.3.1415_25.peg or 1175629.3.1481_25.peg or 1175629.3.1482_24.peg or 1175629.3.1483_23.peg or 1175629.3.1501_25.peg or 1175629.3.219_28.peg or 1175629.3.220_27.peg or 1175629.3.221_26.peg or 1175629.3.493_25.peg or 1175629.3.600_27.peg or 1175629.3.841_23.peg or 1175629.3.971_25.peg | -
mannitol transport via PEP:Pyr PTS | D-Mannitol [extracellular space] + Phosphoenolpyruvate [cytosol] -> D-Mannitol 1-phosphate [cytosol] + Pyruvate [cytosol] | several | - | unknown gene and (Y15_RS0104960 or Y15_RS0104450) and (Y15_RS0104970 or Y15_RS0104440) and Y15_RS0107235 and (Y15_RS0104960 or Y15_RS0104450) | -
manganese transport via ABC system | ATP [cytosol] + H2O [cytosol] + Mn2+ [extracellular space] -> Mn2+ [cytosol] + ADP [cytosol] + H+ [cytosol] + phosphate [cytosol] | several | 3.6.3.35 | Y15_RS0105125 and Y15_RS0105135 and Y15_RS0105130 and Y15_RS09690 | -
manganese transport in via proton symport | H+ [extracellular space] + Mn2+ [extracellular space] -> H+ [cytosol] + Mn2+ [cytosol] | several | - | Y15_RS0106905 | -
phosphate transport via ABC system | ATP [cytosol] + H2O [cytosol] + phosphate [extracellular space] -> ADP [cytosol] + H+ [cytosol] + 2 phosphate [cytosol] | several | 3.6.3.27 | Y15_RS0108695 and Y15_RS0108700 and Y15_RS0108705 and Y15_RS0108710 | -
L-proline transport via ABC system | ATP [cytosol] + H2O [cytosol] + L-proline [extracellular space] -> ADP [cytosol] + H+ [cytosol] + phosphate [cytosol] + L-proline [cytosol] | several | - | Y15_RS0108015 or Y15_RS0100705 or Y15_RS0100710 | -
salicin transport via PEP:Pyr PTS | Phosphoenolpyruvate [cytosol] + Salicin [extracellular space] -> Pyruvate [cytosol] + Salicin 6-phosphate [cytosol] | several | - | unknown gene and (Y15_RS0109430 or Y15_RS0107770) and (Y15_RS0107770 or Y15_RS0109430) and (Y15_RS0109430 or Y15_RS0107770) and Y15_RS0107235 | -
L-serine reversible transport via proton symport | H+ [extracellular space] + L-serine [extracellular space] <-> H+ [cytosol] + L-serine [cytosol] | several | - | - | -
sulfate transport in via proton symport | H+ [extracellular space] + sulfate [extracellular space] <-> sulfate [cytosol] + H+ [cytosol] | several | - | - | -
spermidine transport via ABC system | ATP [cytosol] + H2O [cytosol] + Spermidine [extracellular space] -> Spermidine [cytosol] + ADP [cytosol] + H+ [cytosol] + phosphate [cytosol] | several | 3.6.3.31 | - | -
sucrose transport via PEP:Pyr PTS | Phosphoenolpyruvate [cytosol] + Sucrose [extracellular space] -> Pyruvate [cytosol] + Sucrose 6-phosphate [cytosol] | several | 2.7.1.69 | (Y15_RS0101815 or Y15_RS0106760 or Y15_RS09745) and Y15_RS0107235 and (Y15_RS09745 or Y15_RS0101815 or Y15_RS0106760) and unknown gene | -
thiamine transport via ABC system | ATP [cytosol] + H2O [cytosol] + Thiamin [extracellular space] -> Thiamin [cytosol] + ADP [cytosol] + H+ [cytosol] + phosphate [cytosol] | several | - | Y15_RS0104635 and Y15_RS0104630 and unknown gene | -
trehalose transport via PEP:Pyr PTS | Phosphoenolpyruvate [cytosol] + Trehalose [extracellular space] -> Pyruvate [cytosol] + alpha,alpha-Trehalose 6-phosphate [cytosol] | several | 2.7.1.69 | unknown genes and Y15_RS0107235 | -
uracil transport in via proton symport | H+ [extracellular space] + uracil [extracellular space] -> H+ [cytosol] + uracil [cytosol] | several | - | Y15_RS0103660 | -
L-valine transport via ABC system | ATP [cytosol] + H2O [cytosol] + L-valine [extracellular space] -> ADP [cytosol] + H+ [cytosol] + phosphate [cytosol] + L-valine [cytosol] | several | - | 1175629.3.1611_24.peg or 1175629.3.1612_25.peg or 1175629.3.1613_26.peg or 1175629.3.1614_23.peg or 1175629.3.1615_22.peg | -
L-valine reversible transport via proton symport | H+ [extracellular space] + L-valine [extracellular space] <-> H+ [cytosol] + L-valine [cytosol] | several | - | Y15_RS0100450 | -
zinc transport via ABC system | ATP [cytosol] + H2O [cytosol] + Zinc [extracellular space] -> Zinc [cytosol] + ADP [cytosol] + H+ [cytosol] + phosphate [cytosol] | several | 3.6.3.5 | Y15_RS0100320 and Y15_RS0100315 and Y15_RS0100310 | -
Copper transport via ABC system | Cu2+ [extracellular space] + ATP [cytosol] + H2O [cytosol] -> Cu2+ [cytosol] + ADP [cytosol] + H+ [cytosol] + phosphate [cytosol] | several | 3.6.3.4 | Y15_RS0104615 or Y15_RS0104810 or Y15_RS0101550 or WP_016896510.1 or Y15_RS0100875 | -
Copper export via ATPase | ATP [cytosol] + Cu2+ [cytosol] + H2O [cytosol] -> ADP [cytosol] + Cu2+ [extracellular space] + H+ [cytosol] + phosphate [cytosol] | several | 3.6.3, 3.6.3.4 | Y15_RS0100875 or Y15_RS0101550 or WP_016896510.1 or Y15_RS0104810 or Y15_RS0104615 | -
magnesium transport via ABC system | ATP [cytosol] + H2O [cytosol] + magnesium [extracellular space] -> magnesium [cytosol] + ADP [cytosol] + H+ [cytosol] + phosphate [cytosol] | several | 3.6.3.2 | - | -
magnesium transport in/out via permease (no H+) | magnesium [cytosol] <-> magnesium [extracellular space] | several | - | WP_029315815.1 | -